FNEB7-bin-1 (celawson87/reverseEcology): Sphingolipid metabolism
Organism: an organism or community that the file does not name
3 reactions and 2 genes.
The model file names no subsystems; reactions are grouped by the subsystem or pathway that their identifiers have in BiGG, VMH, KEGG or MetaCyc, so a group may be only a fragment of its pathway.

reaction | equation | compartment | EC | gene rule | PMID
rxn11567_c: beta-D-Galactosyl-1,4-beta-D-glucosylceramide galactohydrolase | H2O + LacCer <-> Galactose + Glucocerebroside | cytosol | 3.2.1.23 | FNEB7-bin-1_CDS_2593 | -
rxn02409_c: beta-D-Galactosyl-1,4-beta-D-glucosylceramide galactohydrolase | H2O + LacCer <-> beta D-Galactose + Glucocerebroside | cytosol | 3.2.1.23 | FNEB7-bin-1_CDS_2593 | -
rxn02821_c: Acylneuraminyl hydrolase | Neu5Ac + Cerebroside <-> H2O + GM4 | cytosol | 3.2.1.18 | FNEB7-bin-1_CDS_2127 | -

Genes: FNEB7-bin-1_CDS_2593, FNEB7-bin-1_CDS_2127